One subsystem of AGORA2 Salmonella enterica subsp enterica serovar Typhimurium str STm10, a genome-scale metabolic model of Salmonella enterica subsp enterica serovar Typhimurium str STm10, version 2.01: 17 reactions and 33 genes.

- ADP + beta-L-Aldose 1-phosphate <=> ADP-aldose + phosphate in the cytosol. ADP:alpha-D-aldose-1-phosphate adenylyltransferase, encoded by WP_001092263.1.
- Amide + H2O <=> R total + Ammonium in the cytosol. Amide hydrolase, encoded by B578_RS47455 or WP_000800210.1.
- 2,3-bisphosphonato-D-glycerate(5-) + ATP + H+ <=> ADP + Cyclic 2,3-bisphospho-D-glycerate + phosphate in the cytosol. cyclic 2,3-diphosphoglycerate synthase, encoded by B578_RS49030 or WP_001219245.1.
- L-arginine + Glyceraldehyde 3-phosphate <=> H+ + L-N2-(2-Carboxyethyl)arginine + phosphate in the cytosol. D-Glyceraldehyde 3-phosphate phosphatase, encoded by B578_RS48000 or WP_000357288.1.
- CO2 + H2O <=> H+ + Bicarbonate in the cytosol. Carboxylic Acid Dissociation (EC 4.2.1.1), encoded by (B578_RS32310 or WP_001541566.1 or B578_RS0226900) or WP_000651591.1.
- Peptidylproline-(Omega=0) <=> Peptidylproline-(Omega=180) in the cytosol. Peptidylproline Cis-Trans-Isomerase (EC 5.2.1.8), encoded by WP_000861341.1 or WP_000969434.1.
- N-Substituted-Aminoacyl-tRNA + H2O => N-Substituted-Amino-Acid + tRNA in the cytosol. Aminoacyl-tRNA Aminoacylhydrolase (EC 3.1.1.29), encoded by B578_RS41775.
- Peptide-2-[3-Carboxy-3-(Methylammonio)Propyl]-L-Histidine + S-Adenosyl-L-homocysteine + H+ <=> Peptide-2-(3-Carboxy-3-Aminopropyl)-L-Histidine + S-Adenosyl-L-methionine in the cytosol. S-Adenosyl-L-Methionine:2- (3-Carboxy-3-Aminopropyl)-L-Histidine Methyltransferase (EC 2.1.1.98), encoded by WP_000068738.1.
- 2-Oxocarboxylate + H+ <=> Aldehyde + CO2 in the cytosol. 2-Oxo-acid carboxy-lyase, encoded by B578_RS50575.
- Primary alcohol + NAD+ <=> Aldehyde + H+ + NADH in the cytosol. primary_alcohol:NAD+ oxidoreductase, encoded by B578_RS33475 or WP_001058724.1 or WP_000864924.1 or B578_RS45315 or B578_RS46195 or WP_000152563.1.
- 2-Hydroxymethylnaphthalene + NAD+ <=> 2-Naphthaldehyde + H+ + NADH in the cytosol. alcohol:NAD+ oxidoreductase, encoded by B578_RS33475 or WP_001058724.1 or WP_000864924.1 or B578_RS45315 or B578_RS46195 or WP_000152563.1.
- 1-Hydroxymethylnaphthalene + NAD+ <=> 1-Naphthaldehyde + H+ + NADH in the cytosol. alcohol:NAD+ oxidoreductase, encoded by WP_000864924.1 or B578_RS45315 or WP_000152563.1 or B578_RS46195 or B578_RS33475 or WP_001058724.1.
- H2O + Phosphate monoester <=> H+ + alcohol + phosphate in the cytosol. Orthophosphoric-monoester phosphohydrolase (alkaline optimum), encoded by WP_000985572.1 or WP_010988986.1 or WP_000217910.1.
- NAD+ + Peptide diphthamide <=> H+ + Nicotinamide + Peptide N-(ADP-D-ribosyl)diphthamide in the cytosol. NAD+:peptide-diphthamide N-(ADP-D-ribosyl)transferase, encoded by WP_000477838.1 or B578_RS30320.
- [Acetyl-CoA carboxylase] phosphate + H2O <=> [Acetyl-CoA carboxylase] + H+ + phosphate in the cytosol. [Acetyl-CoA carboxylase] phosphate phosphohydrolase, encoded by WP_000482224.1.
- Hydrogen peroxide + methanol => formaldehyde + 2 H2O in the cytosol. Peroxidase (Multiple Substrates) (EC 1.11.1.21, 1.11.1.6, 1.11.1.7), encoded by (WP_000019119.1 or B578_RS47390 or WP_000488349.1 or B578_RS41185) or (WP_000244731.1 or B578_RS47390).
- Secondary alcohol + NAD+ <=> H+ + Ketone + NADH in the cytosol. Secondary_alcohol:NAD+ oxidoreductase, encoded by B578_RS33475 or WP_001058724.1 or WP_000864924.1 or B578_RS45315 or WP_000152563.1 or B578_RS46195.

Subsystem: Miscellaneous